Glycerophospholipid metabolism in Enterococcus faecalis D32 (part 2 of 2)
Subsystem of AGORA2 Enterococcus faecalis D32, a genome-scale metabolic model of Enterococcus faecalis D32, version 2.01. It holds 169 reactions and 58 genes.

86. isotetradecanoyl-CDPdiacylglycerolsn-glycerol-3-phosphate 3-phosphatidyltransferase (PGSAI14), EC 2.7.8.5
   CDP-1,2-diisotetradecanoylglycerol (12-methyl-tridecanoyl, iso-C14) + Glycerol 3-phosphate -> CMP + H+ + Phosphatidylglycerophosphate (12-methyltridecanoyl, iso-C14)  (cytosol)
   Genes: EFD32_RS14055 or WP_002365382.1
   MetaNetX MNXR28718

87. isotetradecanoyl-Phosphatidylglycerophosphate phosphohydrolase (PGPPI14), EC 3.1.3.27
   H2O + Phosphatidylglycerophosphate (12-methyltridecanoyl, iso-C14) -> Phosphatidylglycerol (12-methyltridecanoyl, iso-C14) + phosphate  (cytosol)
   Genes: WP_010710809.1
   MetaNetX MNXR28724

88. isopentadecanoyl-glycerol-3-phosphate O-acyltransferase (G3PATI15), EC 2.3.1.15
   Glycerol 3-phosphate + H+ + fa3coa,Iso-C15:0 CoA Isopentadecanoyl-CoA -> 1-isopentadecanoyl-sn-glycerol 3-phosphate (13-methyl-tetradecanoyl, iso-C15) + CoA  (cytosol)
   Genes: WP_002360243.1 or (EFD32_RS07210 and EFD32_RS13870)
   MetaNetX MNXR28665

89. isopentadecanoyl-1-acylglycerol-3-phosphate O-acyltransferase (ACOAAGPATI15), EC 2.3.1.51
   1-isopentadecanoyl-sn-glycerol 3-phosphate (13-methyl-tetradecanoyl, iso-C15) + fa3coa,Iso-C15:0 CoA Isopentadecanoyl-CoA -> CoA + H+ + 1,2-diisopentadecanoyl-sn-glycerol 3-phosphate (13-methyl-tetradecanoyl, iso-C15)  (cytosol)
   Genes: WP_002356461.1 or EFD32_RS11925
   MetaNetX MNXR28674

90. isopentadecanoyl-phosphatidate cytidylyltransferase (DASYNI15), EC 2.7.7.41
   CTP + H+ + 1,2-diisopentadecanoyl-sn-glycerol 3-phosphate (13-methyl-tetradecanoyl, iso-C15) -> CDP-1,2-diisopentadecanoylglycerol (13-methyl-tetradecanoyl, iso-C15) + Diphosphate  (cytosol)
   Genes: EFD32_RS10875 or WP_002359680.1
   MetaNetX MNXR80504

91. isopentadecanoyl-CDPdiacylglycerolsn-glycerol-3-phosphate 3-phosphatidyltransferase (PGSAI15), EC 2.7.8.5
   CDP-1,2-diisopentadecanoylglycerol (13-methyl-tetradecanoyl, iso-C15) + Glycerol 3-phosphate -> CMP + H+ + Phosphatidylglycerophosphate (13-methyltetradecanoyl, iso-C15)  (cytosol)
   Genes: EFD32_RS14055 or WP_002365382.1
   MetaNetX MNXR28719

92. isopentadecanoyl-Phosphatidylglycerophosphate phosphohydrolase (PGPPI15), EC 3.1.3.27
   H2O + Phosphatidylglycerophosphate (13-methyltetradecanoyl, iso-C15) -> Phosphatidylglycerol (13-methyltetradecanoyl, iso-C15) + phosphate  (cytosol)
   Genes: WP_010710809.1
   MetaNetX MNXR28725

93. isohexadecanoyl-glycerol-3-phosphate O-acyltransferase (G3PATI16), EC 2.3.1.15
   Glycerol 3-phosphate + H+ + fa6coa,Iso-C16:0 CoA Isohexadecanoyl-CoA -> 1-isohexadecanoyl-sn-glycerol 3-phosphate (14-methyl-pentadecanoyl, iso-C16) + CoA  (cytosol)
   Genes: WP_002360243.1 or (EFD32_RS13870 and EFD32_RS07210)
   MetaNetX MNXR28667

94. isohexadecanoyl-1-acylglycerol-3-phosphate O-acyltransferase (ACOAAGPATI16), EC 2.3.1.51
   1-isohexadecanoyl-sn-glycerol 3-phosphate (14-methyl-pentadecanoyl, iso-C16) + fa6coa,Iso-C16:0 CoA Isohexadecanoyl-CoA -> CoA + H+ + 1,2-diisohexadecanoyl-sn-glycerol 3-phosphate (14-methyl-pentadecanoyl, iso-C16)  (cytosol)
   Genes: WP_002356461.1 or EFD32_RS11925
   MetaNetX MNXR28676

95. isohexadecanoyl-phosphatidate cytidylyltransferase (DASYNI16), EC 2.7.7.41
   CTP + H+ + 1,2-diisohexadecanoyl-sn-glycerol 3-phosphate (14-methyl-pentadecanoyl, iso-C16) -> CDP-1,2-diisohexadecanoylglycerol (14-methyl-pentadecanoyl, iso-C16) + Diphosphate  (cytosol)
   Genes: EFD32_RS10875 or WP_002359680.1
   MetaNetX MNXR80506

96. isohexadecanoyl-CDPdiacylglycerolsn-glycerol-3-phosphate 3-phosphatidyltransferase (PGSAI16), EC 2.7.8.5
   CDP-1,2-diisohexadecanoylglycerol (14-methyl-pentadecanoyl, iso-C16) + Glycerol 3-phosphate -> CMP + H+ + Phosphatidylglycerophosphate (14-methylpentadecanoyl, iso-C16)  (cytosol)
   Genes: WP_002365382.1 or EFD32_RS14055
   MetaNetX MNXR28721

97. isohexadecanoyl-Phosphatidylglycerophosphate phosphohydrolase (PGPPI16), EC 3.1.3.27
   H2O + Phosphatidylglycerophosphate (14-methylpentadecanoyl, iso-C16) -> Phosphatidylglycerol (14-methylpentadecanoyl, iso-C16) + phosphate  (cytosol)
   Genes: WP_010710809.1
   MetaNetX MNXR28727

98. isoheptadecanoyl-glycerol-3-phosphate O-acyltransferase (G3PATI17), EC 2.3.1.15
   Glycerol 3-phosphate + fa11coa, Iso-C17:0 CoA Isoheptadecanoyl-CoA -> 1-isoheptadecanoyl-sn-glycerol 3-phosphate (15-methyl-hexadecanoyl, iso-C17) + CoA  (cytosol)
   Genes: WP_002360243.1 or (EFD32_RS07210 and EFD32_RS13870)
   MetaNetX MNXR28662

99. isoheptadecanoyl-1-acylglycerol-3-phosphate O-acyltransferase (ACOAAGPATI17), EC 2.3.1.51
   1-isoheptadecanoyl-sn-glycerol 3-phosphate (15-methyl-hexadecanoyl, iso-C17) + fa11coa, Iso-C17:0 CoA Isoheptadecanoyl-CoA -> CoA + 1,2-diisoheptadecanoyl-sn-glycerol 3-phosphate (15-methyl-hexadecanoyl, iso-C17)  (cytosol)
   Genes: WP_002356461.1 or EFD32_RS11925
   MetaNetX MNXR28672

100. isoheptadecanoyl-phosphatidate cytidylyltransferase (DASYNI17), EC 2.7.7.41
   CTP + H+ + 1,2-diisoheptadecanoyl-sn-glycerol 3-phosphate (15-methyl-hexadecanoyl, iso-C17) -> CDP-1,2-diisoheptadecanoylglycerol (15-methyl-hexadecanoyl, iso-C17) + Diphosphate  (cytosol)
   Genes: EFD32_RS10875 or WP_002359680.1
   MetaNetX MNXR80501

101. isoheptadecanoyl-CDPdiacylglycerolsn-glycerol-3-phosphate 3-phosphatidyltransferase (PGSAI17), EC 2.7.8.5
   CDP-1,2-diisoheptadecanoylglycerol (15-methyl-hexadecanoyl, iso-C17) + Glycerol 3-phosphate -> CMP + H+ + Phosphatidylglycerophosphate (15-methyl-hexadecanoyl, iso-C17)  (cytosol)
   Genes: EFD32_RS14055 or WP_002365382.1
   MetaNetX MNXR28716

102. isoheptadecanoyl-Phosphatidylglycerophosphate phosphohydrolase (PGPPI17), EC 3.1.3.27
   H2O + Phosphatidylglycerophosphate (15-methyl-hexadecanoyl, iso-C17) -> Phosphatidylglycerol (15-methyl-hexadecanoyl, iso-C17) + phosphate  (cytosol)
   Genes: WP_010710809.1
   MetaNetX MNXR28722

103. isoheptadecanoyl-CDPdiacylglycerol-serine O-phosphatidyltransferase (PSSAI17), EC 2.7.8.8
   CDP-1,2-diisoheptadecanoylglycerol (15-methyl-hexadecanoyl, iso-C17) + L-serine -> CMP + H+ + Phosphatidylserine (15-methyl-hexadecanoyl, iso-C17)  (cytosol)
   MetaNetX MNXR28683

104. isoheptadecanoyl-phosphatidylserine decarboxylase (PSDI17), EC 4.1.1.65
   H+ + Phosphatidylserine (15-methyl-hexadecanoyl, iso-C17) -> CO2 + Phosphatidylethanolamine (15-methyl-hexadecanoyl, iso-C17)  (cytosol)
   MetaNetX MNXR28689

105. glycerol-3-phosphate cytidylyltransferase (G3PCT), EC 2.7.7.39
   CTP + Glycerol 3-phosphate + H+ -> CDPglycerol + Diphosphate  (cytosol)
   MetaNetX MNXR99874

106. Glycerol-3-Phosphate Dehydrogenase (NAD) (G3PD1), EC 1.1.1.94
   Glycerol 3-phosphate + NAD+ <-> Dihydroxyacetone phosphate + H+ + NADH  (cytosol)
   Genes: EFD32_RS07725 or EFD32_RS07725
   MetaNetX MNXR2438

107. Alkaline Phosphatase (ALKP), EC 3.1.3.1
   Dihydroxyacetone phosphate + H2O -> glycerone + phosphate  (cytosol)
   Genes: WP_002371704.1 or EFD32_RS13205 or WP_002361977.1
   MetaNetX MNXR662

108. glycerol-3-phosphate dehydrogenase (NADP) (G3PD2), EC 1.1.1.94
   Glycerol 3-phosphate + NADP+ -> Dihydroxyacetone phosphate + H+ + NADPH  (cytosol)
   Genes: EFD32_RS07725 or EFD32_RS07725
   Rhea 11099; KEGG R00844; MetaNetX MNXR99877

109. glycerol 3 phosphate oxidase (G3PO), EC 1.1.3.21
   Glycerol 3-phosphate + O2 -> Dihydroxyacetone phosphate + Hydrogen peroxide  (cytosol)
   Genes: WP_002370986.1 or EFD32_RS08295
   MetaNetX MNXR14674

110. N-Acyl-L-amino-acid amidohydrolase (ALAAH)
   N-Acyl-L-amino acid + H2O <-> R total + H+ + L-2-Amino acid  (cytosol)
   Genes: WP_002365400.1

111. CTP:D-fructose-6-phosphate 1-phosphotransferase (CTPF6PT)
   CTP + D-Fructose 6-phosphate <-> CDP + D-Fructose 1,6-bisphosphate + H+  (cytosol)
   Genes: EFD32_RS02980

112. diacylglycerol kinase (n-C12:0) (DAGK120), EC 2.7.1.107
   1,2-Diacyl-sn-glycerol (didodecanoyl, n-C12:0) + ATP -> ADP + H+ + 1,2-didodecanoyl-sn-glycerol 3-phosphate  (cytosol)
   Genes: WP_002387466.1 or WP_002356498.1 or WP_002372260.1 or EFD32_RS10515 or WP_002355572.1
   MetaNetX MNXR94179

113. diacylglycerol kinase (n-C14:0) (DAGK140), EC 2.7.1.107
   1,2-Diacyl-sn-glycerol (ditetradecanoyl, n-C14:0) + ATP -> ADP + H+ + 1,2-ditetradecanoyl-sn-glycerol 3-phosphate  (cytosol)
   Genes: EFD32_RS10515 or WP_002355572.1 or WP_002372260.1 or WP_002387466.1 or WP_002356498.1
   MetaNetX MNXR94180

114. diacylglycerol kinase (n-C14:1) (DAGK141), EC 2.7.1.107
   1,2-Diacyl-sn-glycerol (ditetradec-7-enoyl, n-C14:1) + ATP -> ADP + H+ + 1,2-ditetradec-7-enoyl-sn-glycerol 3-phosphate  (cytosol)
   Genes: WP_002356498.1 or WP_002387466.1 or WP_002372260.1 or WP_002355572.1 or EFD32_RS10515
   MetaNetX MNXR94181

115. diacylglycerol kinase (n-C16:0) (DAGK160), EC 2.7.1.107
   1,2-Diacyl-sn-glycerol (dihexadecanoyl, n-C16:0) + ATP -> ADP + H+ + 1,2-dihexadecanoyl-sn-glycerol 3-phosphate  (cytosol)
   Genes: WP_002372260.1 or WP_002356498.1 or WP_002387466.1 or WP_002355572.1 or EFD32_RS10515
   MetaNetX MNXR82117

116. diacylglycerol kinase (n-C16:1) (DAGK161), EC 2.7.1.107
   1,2-Diacyl-sn-glycerol (dihexadec-9-enoyl, n-C16:1) + ATP -> ADP + H+ + 1,2-dihexadec-9-enoyl-sn-glycerol 3-phosphate  (cytosol)
   Genes: WP_002372260.1 or WP_002356498.1 or WP_002387466.1 or WP_002355572.1 or EFD32_RS10515
   MetaNetX MNXR94182

117. diacylglycerol kinase (n-C18:0) (DAGK180), EC 2.7.1.107
   1,2-Diacyl-sn-glycerol (dioctadecanoyl, n-C18:0) + ATP -> ADP + H+ + 1,2-dioctadecanoyl-sn-glycerol 3-phosphate  (cytosol)
   Genes: WP_002356498.1 or WP_002387466.1 or WP_002372260.1 or WP_002355572.1 or EFD32_RS10515
   MetaNetX MNXR94183

118. diacylglycerol kinase (n-C18:1) (DAGK181), EC 2.7.1.107
   1,2-Diacyl-sn-glycerol (dioctadec-11-enoyl, n-C18:1) + ATP -> ADP + H+ + 1,2-dioctadec-11-enoyl-sn-glycerol 3-phosphate  (cytosol)
   Genes: WP_002356498.1 or WP_002387466.1 or WP_002372260.1 or WP_002355572.1 or EFD32_RS10515
   MetaNetX MNXR94184

119. Ethanolamine-Phosphate Cytidylyltransferase (EPCTX), EC 2.7.7.14
   (2-Aminoethyl)phosphonate + CTP + H+ -> CMP-2-aminoethylphosphonate + Diphosphate  (cytosol)
   Genes: EFD32_RS12790

120. Glycerophosphodiester Phosphodiesterase (Glycerophosphocholine) (GPDDA1), EC 3.1.4.2, 3.1.4.46
   sn-Glycero-3-phosphocholine + H2O -> Choline + Glycerol 3-phosphate + H+  (cytosol)
   Genes: WP_010713262.1 or EFD32_RS08190 or WP_002364138.1 or EFD32_RS09160 or WP_002363211.1 or EFD32_RS08625 or EFD32_RS03155
   Rhea 16064; KEGG R01030; MetaNetX MNXR100410

121. Choline dehydrogenase (NADP) (CHOLDH)
   Choline + NADP+ <-> betaine aldehyde + H+ + NADPH  (cytosol)
   Genes: EFD32_RS07180 or EFD32_RS03755 or WP_002357501.1 or WP_002365378.1

122. Choline Kinase (CHOLK), EC 2.7.1.32
   ATP + Choline -> ADP + choline phosphate(1-) + H+  (cytosol)
   Genes: EFD32_RS03775 or WP_002364716.1
   Rhea 12840; KEGG R01021; MetaNetX MNXR96702

123. anteisoheptadecanoyl-Diacylglycerol kinase (IAHDGK), EC 2.7.1.107
   1,2-Dianteisoheptadecanoyl-sn-glycerol + ATP -> ADP + H+ + 1,2-dianteisoheptadecanoyl-sn-glycerol 3-phosphate (14-methyl-hexadecanoyl, anteiso-C17)  (cytosol)
   Genes: WP_002372260.1 or WP_002387466.1 or WP_002356498.1 or EFD32_RS10515 or WP_002355572.1
   MetaNetX MNXR28711

124. anteisopentadecanoyl-Diacylglycerol kinase (IAPDGK), EC 2.7.1.107
   1,2-Dianteisopentadecanoyl-sn-glycerol + ATP -> ADP + H+ + 1,2-dianteisopentadecanoyl-sn-glycerol 3-phosphate (12-methyl-tetradecanoyl, anteiso-C15)  (cytosol)
   Genes: WP_002355572.1 or EFD32_RS10515 or WP_002372260.1 or WP_002356498.1 or WP_002387466.1
   MetaNetX MNXR28714

125. isoheptadecanoyl-Diacylglycerol kinase (IHDGK), EC 2.7.1.107
   1,2-Diisoheptadecanoyl-sn-glycerol + ATP -> ADP + H+ + 1,2-diisoheptadecanoyl-sn-glycerol 3-phosphate (15-methyl-hexadecanoyl, iso-C17)  (cytosol)
   Genes: WP_002355572.1 or EFD32_RS10515 or WP_002356498.1 or WP_002387466.1 or WP_002372260.1
   MetaNetX MNXR28710

126. isohexadecanoyl-Diacylglycerol kinase (IHXDGK), EC 2.7.1.107
   1,2-Diisohexadecanoyl-sn-glycerol + ATP -> ADP + H+ + 1,2-diisohexadecanoyl-sn-glycerol 3-phosphate (14-methyl-pentadecanoyl, iso-C16)  (cytosol)
   Genes: WP_002356498.1 or WP_002387466.1 or WP_002372260.1 or WP_002355572.1 or EFD32_RS10515
   MetaNetX MNXR28715

127. isopentadecanoyl-Diacylglycerol kinase (IPDGK), EC 2.7.1.107
   1,2-Diisopentadecanoyl-sn-glycerol + ATP -> ADP + H+ + 1,2-diisopentadecanoyl-sn-glycerol 3-phosphate (13-methyl-tetradecanoyl, iso-C15)  (cytosol)
   Genes: WP_002387466.1 or WP_002356498.1 or WP_002372260.1 or EFD32_RS10515 or WP_002355572.1
   MetaNetX MNXR28713

128. isotetradecanoyl-Diacylglycerol kinase (ITDGK), EC 2.7.1.107
   1,2-Diisotetradecanoyl-sn-glycerol + ATP -> ADP + H+ + 1,2-diisotetradecanoyl-sn-glycerol 3-phosphate (12-methyl-tridecanoyl, iso-C14)  (cytosol)
   Genes: EFD32_RS10515 or WP_002355572.1 or WP_002372260.1 or WP_002387466.1 or WP_002356498.1
   MetaNetX MNXR28712

129. Lysolecithin 2,3-acylmutase (LPCHOL23AM)
   2-Acyl-Sn-Glycero-3-Phosphocholine <-> lysophosphatidylcholine  (cytosol)
   Genes: EFD32_RS09120 or EFD32_RS02680 or WP_002356936.1 or EFD32_RS10580

130. Lysophospholipase L1 (2-acylglycerophosphoethanolamine, n-C12:0) (LPLIPAL1E120), EC 3.1.1.5
   1-Acyl-sn-glycero-3-phosphoethanolamine (n-C12:0) + H2O -> laurate + sn-Glycero-3-phosphoethanolamine + H+  (cytosol)
   Genes: EFD32_RS00475
   MetaNetX MNXR94194

131. Glycerophosphodiester phosphodiesterase (Glycerophosphoethanolamine) (GPDDA2), EC 3.1.4.46
   sn-Glycero-3-phosphoethanolamine + H2O -> Ethanolamine + Glycerol 3-phosphate + H+  (cytosol)
   Genes: WP_002363211.1 or EFD32_RS08625 or EFD32_RS03155 or WP_010713262.1 or EFD32_RS09160 or WP_002364138.1 or EFD32_RS08190
   MetaNetX MNXR2803

132. Lysophospholipase L1 (2-acylglycerophosphoethanolamine, n-C14:0) (LPLIPAL1E140), EC 3.1.1.5
   1-Acyl-sn-glycero-3-phosphoethanolamine (n-C14:0) + H2O -> sn-Glycero-3-phosphoethanolamine + H+ + tetradecanoate (n-C14:0)  (cytosol)
   Genes: EFD32_RS00475
   MetaNetX MNXR3277

133. Lysophospholipase L1 (2-acylglycerophosphoethanolamine, n-C14:1) (LPLIPAL1E141), EC 3.1.1.5
   1-Acyl-sn-glycero-3-phosphoethanolamine (n-C14:1) + H2O -> sn-Glycero-3-phosphoethanolamine + H+ + tetradecenoate (n-C14:1)  (cytosol)
   Genes: EFD32_RS00475
   MetaNetX MNXR94195

134. Lysophospholipase L1 (2-acylglycerophosphoethanolamine, n-C16:0) (LPLIPAL1E160), EC 3.1.1.5
   1-Acyl-sn-glycero-3-phosphoethanolamine (n-C16:0) + H2O -> sn-Glycero-3-phosphoethanolamine + H+ + Hexadecanoate (n-C16:0)  (cytosol)
   Genes: EFD32_RS00475
   MetaNetX MNXR3279

135. Lysophospholipase L1 (2-acylglycerophosphoethanolamine, n-C16:1) (LPLIPAL1E161), EC 3.1.1.5
   1-Acyl-sn-glycero-3-phosphoethanolamine (n-C16:1) + H2O -> sn-Glycero-3-phosphoethanolamine + H+ + Hexadecenoate (n-C16:1)  (cytosol)
   Genes: EFD32_RS00475
   MetaNetX MNXR94196

136. Lysophospholipase L1 (2-acylglycerophosphoethanolamine, n-C18:0) (LPLIPAL1E180), EC 3.1.1.5
   1-Acyl-sn-glycero-3-phosphoethanolamine (n-C18:0) + H2O -> sn-Glycero-3-phosphoethanolamine + H+ + octadecanoate (n-C18:0)  (cytosol)
   Genes: EFD32_RS00475
   MetaNetX MNXR80382

137. Lysophospholipase L1 (2-acylglycerophosphoethanolamine, n-C18:1) (LPLIPAL1E181), EC 3.1.1.5
   1-Acyl-sn-glycero-3-phosphoethanolamine (n-C18:1) + H2O -> sn-Glycero-3-phosphoethanolamine + H+ + octadecenoate (n-C18:1)  (cytosol)
   Genes: EFD32_RS00475
   MetaNetX MNXR80383

138. Lysophospholipase L1 (2-acylglycerophosphoglycerol, n-C12:0) (LPLIPAL1G120), EC 3.1.1.5
   1-Acyl-sn-glycero-3-phosphoglycerol (n-C12:0) + H2O -> laurate + Glycerophosphoglycerol + H+  (cytosol)
   Genes: EFD32_RS00475
   MetaNetX MNXR94197

139. Glycerophosphodiester phosphodiesterase (Glycerophosphoglycerol) (GPDDA4), EC 3.1.4.46
   Glycerophosphoglycerol + H2O -> Glycerol 3-phosphate + Glycerol + H+  (cytosol)
   Genes: EFD32_RS03155 or EFD32_RS08625 or WP_002363211.1 or EFD32_RS08190 or WP_002364138.1 or EFD32_RS09160 or WP_010713262.1
   MetaNetX MNXR69183

140. Lysophospholipase L1 (2-acylglycerophosphoglycerol, n-C14:0) (LPLIPAL1G140), EC 3.1.1.5
   1-Acyl-sn-glycero-3-phosphoglycerol (n-C14:0) + H2O -> Glycerophosphoglycerol + H+ + tetradecanoate (n-C14:0)  (cytosol)
   Genes: EFD32_RS00475
   MetaNetX MNXR94198

141. Lysophospholipase L1 (2-acylglycerophosphoglycerol, n-C14:1) (LPLIPAL1G141), EC 3.1.1.5
   1-Acyl-sn-glycero-3-phosphoglycerol (n-C14:1) + H2O -> Glycerophosphoglycerol + H+ + tetradecenoate (n-C14:1)  (cytosol)
   Genes: EFD32_RS00475
   MetaNetX MNXR94199

142. Lysophospholipase L1 (2-acylglycerophosphoglycerol, n-C16:0) (LPLIPAL1G160), EC 3.1.1.5
   1-Acyl-sn-glycero-3-phosphoglycerol (n-C16:0) + H2O -> Glycerophosphoglycerol + H+ + Hexadecanoate (n-C16:0)  (cytosol)
   Genes: EFD32_RS00475
   MetaNetX MNXR94200

143. Lysophospholipase L1 (2-acylglycerophosphoglycerol, n-C16:1) (LPLIPAL1G161), EC 3.1.1.5
   1-Acyl-sn-glycero-3-phosphoglycerol (n-C16:1) + H2O -> Glycerophosphoglycerol + H+ + Hexadecenoate (n-C16:1)  (cytosol)
   Genes: EFD32_RS00475
   MetaNetX MNXR94201

144. Lysophospholipase L1 (2-acylglycerophosphoglycerol, n-C18:0) (LPLIPAL1G180), EC 3.1.1.5
   1-Acyl-sn-glycero-3-phosphoglycerol (n-C18:0) + H2O -> Glycerophosphoglycerol + H+ + octadecanoate (n-C18:0)  (cytosol)
   Genes: EFD32_RS00475
   MetaNetX MNXR94202

145. Lysophospholipase L1 (2-acylglycerophosphoglycerol, n-C18:1) (LPLIPAL1G181), EC 3.1.1.5
   1-Acyl-sn-glycero-3-phosphoglycerol (n-C18:1) + H2O -> Glycerophosphoglycerol + H+ + octadecenoate (n-C18:1)  (cytosol)
   Genes: EFD32_RS00475
   MetaNetX MNXR69346

146. Lysophospholipase L2 (2-acylglycerophosphotidate, n-C12:0) (LPLIPAL2A120), EC 3.1.1.5
   2-dodecanoyl-sn-glycerol 3-phosphate + H2O -> laurate + Glycerol 3-phosphate + 2 H+  (cytosol)
   Genes: EFD32_RS00475
   MetaNetX MNXR69347

147. Lysophospholipase L2 (2-acylglycerophosphotidate, n-C14:0) (LPLIPAL2A140), EC 3.1.1.5
   2-tetradecanoyl-sn-glycerol 3-phosphate + H2O -> Glycerol 3-phosphate + 2 H+ + tetradecanoate (n-C14:0)  (cytosol)
   Genes: EFD32_RS00475
   MetaNetX MNXR69348

148. Lysophospholipase L2 (2-acylglycerophosphotidate, n-C14:1) (LPLIPAL2A141), EC 3.1.1.5
   2-tetradec-7-enoyl-sn-glycerol 3-phosphate + H2O -> Glycerol 3-phosphate + 2 H+ + tetradecenoate (n-C14:1)  (cytosol)
   Genes: EFD32_RS00475
   MetaNetX MNXR69349

149. Lysophospholipase L2 (2-acylglycerophosphotidate, n-C16:0) (LPLIPAL2A160), EC 3.1.1.5
   2-hexadecanoyl-sn-glycerol 3-phosphate + H2O -> Glycerol 3-phosphate + 2 H+ + Hexadecanoate (n-C16:0)  (cytosol)
   Genes: EFD32_RS00475
   MetaNetX MNXR83224

150. Lysophospholipase L2 (2-acylglycerophosphotidate, n-C16:1) (LPLIPAL2A161), EC 3.1.1.5
   2-hexadec-9-enoyl-sn-glycerol 3-phosphate + H2O -> Glycerol 3-phosphate + 2 H+ + Hexadecenoate (n-C16:1)  (cytosol)
   Genes: EFD32_RS00475
   MetaNetX MNXR80385

151. Lysophospholipase L2 (2-acylglycerophosphotidate, n-C18:0) (LPLIPAL2A180), EC 3.1.1.5
   2-octadecanoyl-sn-glycerol 3-phosphate + H2O -> Glycerol 3-phosphate + 2 H+ + octadecanoate (n-C18:0)  (cytosol)
   Genes: EFD32_RS00475
   MetaNetX MNXR83225

152. Lysophospholipase L2 (2-acylglycerophosphotidate, n-C18:1) (LPLIPAL2A181), EC 3.1.1.5
   2-octadec-11-enoyl-sn-glycerol 3-phosphate + H2O -> Glycerol 3-phosphate + 2 H+ + octadecenoate (n-C18:1)  (cytosol)
   Genes: EFD32_RS00475
   MetaNetX MNXR69352

153. Lysophospholipase L2 (2-acylglycerophosphoethanolamine, n-C12:0) (LPLIPAL2E120), EC 3.1.1.5
   2-Acyl-sn-glycero-3-phosphoethanolamine (n-C12:0) + H2O -> laurate + sn-Glycero-3-phosphoethanolamine + H+  (cytosol)
   Genes: EFD32_RS00475
   MetaNetX MNXR94217

154. Lysophospholipase L2 (2-acylglycerophosphoethanolamine, n-C14:0) (LPLIPAL2E140), EC 3.1.1.5
   2-Acyl-sn-glycero-3-phosphoethanolamine (n-C14:0) + H2O -> sn-Glycero-3-phosphoethanolamine + H+ + tetradecanoate (n-C14:0)  (cytosol)
   Genes: EFD32_RS00475
   MetaNetX MNXR3312

155. Lysophospholipase L2 (2-acylglycerophosphoethanolamine, n-C14:1) (LPLIPAL2E141), EC 3.1.1.5
   2-Acyl-sn-glycero-3-phosphoethanolamine (n-C14:1) + H2O -> sn-Glycero-3-phosphoethanolamine + H+ + tetradecenoate (n-C14:1)  (cytosol)
   Genes: EFD32_RS00475
   MetaNetX MNXR94218

156. Lysophospholipase L2 (2-acylglycerophosphoethanolamine, n-C16:0) (LPLIPAL2E160), EC 3.1.1.5
   2-Acyl-sn-glycero-3-phosphoethanolamine (n-C16:0) + H2O -> sn-Glycero-3-phosphoethanolamine + H+ + Hexadecanoate (n-C16:0)  (cytosol)
   Genes: EFD32_RS00475
   MetaNetX MNXR69370

157. Lysophospholipase L2 (2-acylglycerophosphoethanolamine, n-C16:1) (LPLIPAL2E161), EC 3.1.1.5
   2-Acyl-sn-glycero-3-phosphoethanolamine (n-C16:1) + H2O -> sn-Glycero-3-phosphoethanolamine + H+ + Hexadecenoate (n-C16:1)  (cytosol)
   Genes: EFD32_RS00475
   MetaNetX MNXR94219

158. Lysophospholipase L2 (2-acylglycerophosphoethanolamine, n-C18:0) (LPLIPAL2E180), EC 3.1.1.5
   2-Acyl-sn-glycero-3-phosphoethanolamine (n-C18:0) + H2O -> sn-Glycero-3-phosphoethanolamine + H+ + octadecanoate (n-C18:0)  (cytosol)
   Genes: EFD32_RS00475
   MetaNetX MNXR69371

159. Lysophospholipase L2 (2-acylglycerophosphoethanolamine, n-C18:1) (LPLIPAL2E181), EC 3.1.1.5
   2-Acyl-sn-glycero-3-phosphoethanolamine (n-C18:1) + H2O -> sn-Glycero-3-phosphoethanolamine + H+ + octadecenoate (n-C18:1)  (cytosol)
   Genes: EFD32_RS00475
   MetaNetX MNXR94220

160. Lysophospholipase L2 (2-acylglycerophosphoglycerol, n-C12:0) (LPLIPAL2G120), EC 3.1.1.5
   2-Acyl-sn-glycero-3-phosphoglycerol (n-C12:0) + H2O -> laurate + Glycerophosphoglycerol + H+  (cytosol)
   Genes: EFD32_RS00475
   MetaNetX MNXR94221

161. Lysophospholipase L2 (2-acylglycerophosphoglycerol, n-C14:0) (LPLIPAL2G140), EC 3.1.1.5
   2-Acyl-sn-glycero-3-phosphoglycerol (n-C14:0) + H2O -> Glycerophosphoglycerol + H+ + tetradecanoate (n-C14:0)  (cytosol)
   Genes: EFD32_RS00475
   MetaNetX MNXR94222

162. Lysophospholipase L2 (2-acylglycerophosphoglycerol, n-C14:1) (LPLIPAL2G141), EC 3.1.1.5
   2-Acyl-sn-glycero-3-phosphoglycerol (n-C14:1) + H2O -> Glycerophosphoglycerol + H+ + tetradecenoate (n-C14:1)  (cytosol)
   Genes: EFD32_RS00475
   MetaNetX MNXR94223

163. Lysophospholipase L2 (2-acylglycerophosphoglycerol, n-C16:0) (LPLIPAL2G160), EC 3.1.1.5
   2-Acyl-sn-glycero-3-phosphoglycerol (n-C16:0) + H2O -> Glycerophosphoglycerol + H+ + Hexadecanoate (n-C16:0)  (cytosol)
   Genes: EFD32_RS00475
   MetaNetX MNXR94224

164. Lysophospholipase L2 (2-acylglycerophosphoglycerol, n-C16:1) (LPLIPAL2G161), EC 3.1.1.5
   2-Acyl-sn-glycero-3-phosphoglycerol (n-C16:1) + H2O -> Glycerophosphoglycerol + H+ + Hexadecenoate (n-C16:1)  (cytosol)
   Genes: EFD32_RS00475
   MetaNetX MNXR94225

165. Lysophospholipase L2 (2-acylglycerophosphoglycerol, n-C18:0) (LPLIPAL2G180), EC 3.1.1.5
   2-Acyl-sn-glycero-3-phosphoglycerol (n-C18:0) + H2O -> Glycerophosphoglycerol + H+ + octadecanoate (n-C18:0)  (cytosol)
   Genes: EFD32_RS00475
   MetaNetX MNXR94226

166. Lysophospholipase L2 (2-acylglycerophosphoglycerol, n-C18:1) (LPLIPAL2G181), EC 3.1.1.5
   2-Acyl-sn-glycero-3-phosphoglycerol (n-C18:1) + H2O -> Glycerophosphoglycerol + H+ + octadecenoate (n-C18:1)  (cytosol)
   Genes: EFD32_RS00475
   MetaNetX MNXR94227

167. CTP:N-methylethanolamine-phosphate cytidylyltransferase (MEAPCT)
   N-methylethanolaminium phosphate(1-) + CTP + H+ <-> CDP-N-methylethanolamine + Diphosphate  (cytosol)
   Genes: EFD32_RS09200 or WP_002400614.1 or WP_002378508.1

168. Phosphoethanolamine Cytidyltransferase (PETHCT), EC 2.7.7.14
   CTP + O-phosphonatoethanaminium(1-) + H+ -> CDP-ethanolamine(1-) + Diphosphate  (cytosol)
   Genes: EFD32_RS12790
   Rhea 24595; KEGG R02038; MetaNetX MNXR102498

169. Alkyl Acylglycerol Phosphoethanolamine Transferase (AGLPET)
   1-alkyl 2-acylglycerol + CDP-ethanolamine(1-) + H+ -> 1-alkyl 2-acylglycerol 3-phosphoethanolamine + CMP + H2O  (cytosol)
   Genes: WP_002355894.1 or EFD32_RS04235